Pentose phosphate pathway in Cyanothece sp. (strain PCC 8802)
Subsystem of Path2Models BMID000000141964, a genome-scale metabolic model of Cyanothece sp. (strain PCC 8802). It holds 22 reactions and 41 genes.
The model assigns no subsystems; reactions are grouped by the KEGG pathway of their KEGG reaction, so a group may be only a fragment of its pathway. Arrows are two-way because the pipeline did not curate directions.

1. D-fructose-1,6-bisphosphate D-glyceraldehyde-3-phosphate-lyase (glycerone-phosphate-forming), EC 4.1.2.13
   D-fructofuranose 1,6-bisphosphate(4-) ⇌ D-glyceraldehyde 3-phosphate + glycerone phosphate  (intracellular)
   Genes: Cyan8802_0994 or MetaCyc_GJC3_1000_MONOMER
   KEGG R01068, R01070

2. 2-dehydro-3-deoxy-D-gluconate-6-phosphate D-glyceraldehyde-3-phosphate-lyase, EC 4.1.2.-, 4.1.2.14
   pyruvate + D-glyceraldehyde 3-phosphate ⇌ 2-dehydro-3-deoxy-6-phosphonato-D-gluconate(3-)  (intracellular)
   Genes: Cyan8802_4401
   KEGG R05605

3. 2-deoxy-D-ribose-5-phosphate acetaldehyde-lyase (D-glyceraldehyde-3-phosphate-forming), EC 4.1.2.4
   D-glyceraldehyde 3-phosphate + acetaldehyde ⇌ 2-deoxy-D-ribofuranose 5-phosphate(2-)  (intracellular)
   Genes: Cyan8802_2591 or MetaCyc_GJC3_2614_MONOMER
   KEGG R01066

4. 2-deoxy-D-ribose 1-phosphate 1,5-phosphomutase, EC 5.4.2.7
   2-deoxy-alpha-D-ribose 1-phosphate(2-) ⇌ 2-deoxy-D-ribofuranose 5-phosphate(2-)  (intracellular)
   KEGG R02749

5. Sedoheptulose-7-phosphate:D-glyceraldehyde-3-phosphate glycolaldehyde transferase, EC 2.2.1.1
   sedoheptulose 7-phosphate(2-) + D-glyceraldehyde 3-phosphate ⇌ D-xylulose 5-phosphate(2-) + D-ribose 5-phosphate  (intracellular)
   Genes: Cyan8802_0870 or MetaCyc_GJC3_875_MONOMER or MetaCyc_GJC3_3245_MONOMER
   KEGG R01641

6. ATP:D-ribose-5-phosphate diphosphotransferase, EC 2.7.6.1
   H(+) + AMP + 5-phosphoribosyl diphosphate ⇌ ATP + D-ribose 5-phosphate  (intracellular)
   Genes: Cyan8802_3218 or Cyan8802_3427 or MetaCyc_GJC3_3250_MONOMER or MetaCyc_GJC3_3460_MONOMER
   KEGG R01049

7. D-ribose-5-phosphate aldose-ketose-isomerase, EC 5.3.1.20, 5.3.1.6
   D-ribulose 5-phosphate(2-) ⇌ D-ribose 5-phosphate  (intracellular)
   Genes: Cyan8802_4323 or MetaCyc_GJC3_4373_MONOMER
   KEGG R01056

8. D-Ribose 1,5-phosphomutase, EC 5.4.2.2, 5.4.2.7
   alpha-D-ribose 1-phosphate(2-) ⇌ D-ribose 5-phosphate  (intracellular)
   Genes: Cyan8802_2833
   KEGG R01057

9. D-Ribulose-5-phosphate 3-epimerase, EC 5.1.3.1
   D-xylulose 5-phosphate(2-) ⇌ D-ribulose 5-phosphate(2-)  (intracellular)
   Genes: Cyan8802_1646 or MetaCyc_GJC3_1655_MONOMER
   KEGG R01529

10. 6-phospho-D-gluconate:NADP+ 2-oxidoreductase (decarboxylating), EC 1.1.1.-, 1.1.1.44
   CO(2) + D-ribulose 5-phosphate(2-) + NADPH ⇌ 6-phosphonatooxy-D-gluconate + NADP(+)  (intracellular)
   Genes: Cyan8802_2309 or MetaCyc_GJC3_2326_MONOMER
   KEGG R01528

11. 6-Phospho-D-glucono-1,5-lactone lactonohydrolase, EC 3.1.1.31
   H2O + 6-O-phosphono-D-glucono-1,5-lactone ⇌ H(+) + 6-phosphonatooxy-D-gluconate  (intracellular)
   Genes: Cyan8802_1481 or MetaCyc_GJC3_1490_MONOMER
   KEGG R02035

12. ATP:D-Gluconate 6-phosphotransferase, EC 2.7.1.12
   H(+) + 6-phosphonatooxy-D-gluconate + ADP ⇌ ATP + D-gluconate  (intracellular)
   Genes: Cyan8802_3529 or MetaCyc_GJC3_3566_MONOMER
   KEGG R01737

13. D-Glucono-1,5-lactone lactonohydrolase, EC 3.1.1.17
   H2O + D-glucono-1,5-lactone ⇌ H(+) + D-gluconate  (intracellular)
   KEGG R01519

14. D-glucose-6-phosphate:NADP+ 1-oxidoreductase, EC 1.1.1.49
   H(+) + 6-O-phosphono-D-glucono-1,5-lactone + NADPH ⇌ NADP(+) + beta-D-glucose 6-phosphate(2-)  (intracellular)
   Genes: Cyan8802_3858 or MetaCyc_GJC3_3905_MONOMER
   KEGG R00835, R02736

15. alpha-D-Glucose 6-phosphate ketol-isomerase, EC 5.1.3.15, 5.3.1.9
   alpha-D-glucose 6-phosphate(2-) ⇌ beta-D-glucose 6-phosphate(2-)  (intracellular)
   Genes: Cyan8802_0452
   KEGG R02739

16. D-Fructose 6-phosphate:D-glyceraldehyde-3-phosphate glycolaldehyde transferase, EC 2.2.1.1
   D-xylulose 5-phosphate(2-) + D-erythrose 4-phosphate(2-) ⇌ D-glyceraldehyde 3-phosphate + beta-D-fructofuranose 6-phosphate(2-)  (intracellular)
   Genes: Cyan8802_0870 or MetaCyc_GJC3_875_MONOMER or MetaCyc_GJC3_3245_MONOMER
   KEGG R01067, R01830

17. sedoheptulose-7-phosphate:D-glyceraldehyde-3-phosphate glyceronetransferase, EC 2.2.1.2
   D-erythrose 4-phosphate(2-) + beta-D-fructofuranose 6-phosphate(2-) ⇌ sedoheptulose 7-phosphate(2-) + D-glyceraldehyde 3-phosphate  (intracellular)
   Genes: Cyan8802_2163 or Cyan8802_4260 or MetaCyc_GJC3_4310_MONOMER or MetaCyc_GJC3_2177_MONOMER
   KEGG R01827, R08575

18. D-Xylulose 5-phosphate D-glyceraldehyde-3-phosphate-lyase (adding phosphate; acetyl-phosphate-forming), EC 4.1.2.22, 4.1.2.9
   H2O + acetyl phosphate(2-) + D-glyceraldehyde 3-phosphate ⇌ D-xylulose 5-phosphate(2-) + phosphate  (intracellular)
   Genes: Cyan8802_1694 or MetaCyc_GJC3_3642_MONOMER or MetaCyc_GJC3_1703_MONOMER
   KEGG R01621

19. ATP:D-fructose-6-phosphate 1-phosphotransferase, EC 2.7.1.11
   H(+) + D-fructofuranose 1,6-bisphosphate(4-) + ADP ⇌ ATP + beta-D-fructofuranose 6-phosphate(2-)  (intracellular)
   Genes: Cyan8802_0186 or Cyan8802_3979 or Cyan8802_0441 or Cyan8802_2468 or MetaCyc_GJC3_186_MONOMER or MetaCyc_GJC3_4026_MONOMER
   KEGG R00756, R04779

20. D-Fructose-1,6-bisphosphate 1-phosphohydrolase, EC 3.1.3.11
   H2O + D-fructofuranose 1,6-bisphosphate(4-) ⇌ beta-D-fructofuranose 6-phosphate(2-) + phosphate  (intracellular)
   Genes: Cyan8802_0441 or Cyan8802_2468 or Cyan8802_0186 or Cyan8802_3979 or MetaCyc_GJC3_444_MONOMER
   KEGG R00762, R04780

21. alpha-D-Glucose 6-phosphate ketol-isomerase, EC 5.3.1.9
   beta-D-fructofuranose 6-phosphate(2-) ⇌ alpha-D-glucose 6-phosphate(2-)  (intracellular)
   Genes: Cyan8802_0452 or MetaCyc_GJC3_455_MONOMER
   KEGG R02740

22. ADP:D-fructose-6-phosphate 1-phosphotransferase, EC 2.7.1.146
   H(+) + AMP + D-fructofuranose 1,6-bisphosphate(4-) ⇌ ADP + beta-D-fructofuranose 6-phosphate(2-)  (intracellular)
   Genes: Cyan8802_0186 or Cyan8802_0441 or Cyan8802_2468 or Cyan8802_3979
   KEGG R05805, R09084

Genes: Cyan8802_0994, MetaCyc_GJC3_1000_MONOMER, Cyan8802_0186, Cyan8802_3979, Cyan8802_0441, Cyan8802_2468, MetaCyc_GJC3_186_MONOMER, MetaCyc_GJC3_4026_MONOMER, MetaCyc_GJC3_444_MONOMER, Cyan8802_0452, MetaCyc_GJC3_455_MONOMER, Cyan8802_4401, Cyan8802_2591, MetaCyc_GJC3_2614_MONOMER, Cyan8802_3218, Cyan8802_3427, MetaCyc_GJC3_3250_MONOMER, MetaCyc_GJC3_3460_MONOMER, Cyan8802_0870, MetaCyc_GJC3_875_MONOMER, MetaCyc_GJC3_3245_MONOMER, Cyan8802_4323, MetaCyc_GJC3_4373_MONOMER, Cyan8802_1646, MetaCyc_GJC3_1655_MONOMER, Cyan8802_2309, MetaCyc_GJC3_2326_MONOMER, Cyan8802_1481, MetaCyc_GJC3_1490_MONOMER, Cyan8802_3858, MetaCyc_GJC3_3905_MONOMER, Cyan8802_3529, MetaCyc_GJC3_3566_MONOMER, Cyan8802_2163, Cyan8802_4260, MetaCyc_GJC3_4310_MONOMER, MetaCyc_GJC3_2177_MONOMER, Cyan8802_2833, Cyan8802_1694, MetaCyc_GJC3_3642_MONOMER, MetaCyc_GJC3_1703_MONOMER